HalomonasmodelV3 (EnuhBlaise/Halomonas-elongata-Genome-Scale-Model): Cell Envelope Biosynthesis
Organism: Halomonas
114 reactions and 52 genes.
The model file names no subsystems; reactions are grouped by the subsystem or pathway that their identifiers have in BiGG, VMH, KEGG or MetaCyc, so a group may be only a fragment of its pathway.

reaction | equation | compartment | EC | gene rule | PMID
3OAR40: 3-oxoacyl-[acyl-carrier-protein] reductase (n-C4:0) | Acetoacetyl-ACP + H+ + NADPH <-> (3R)-3-Hydroxyacyl-[acyl-carrier protein] + NADP+ | cytosol | 1.1.1.100 | fig_2745_489_peg_1063 or fig_2745_489_peg_1715 or fig_2745_489_peg_197 or fig_2745_489_peg_2918 or fig_2745_489_peg_3381 | -
3HAD40: 3-hydroxyacyl-[acyl-carrier-protein] dehydratase (n-C4:0) | (3R)-3-Hydroxyacyl-[acyl-carrier protein] -> But-2-enoyl-[acyl-carrier protein] + H2O | cytosol | 4.2.1.58 | fig_2745_489_peg_2392 or fig_2745_489_peg_3145 | -
EAR40x: Enoyl-[acyl-carrier-protein] reductase (NADH) (n-C4:0) | But-2-enoyl-[acyl-carrier protein] + H+ + NADH -> Butyryl-ACP (n-C4:0ACP) + NAD+ | cytosol | 2.3.1.- | fig_2745_489_peg_3661 | -
3OAS60: 3-oxoacyl-[acyl-carrier-protein] synthase (n-C6:0) | Butyryl-ACP (n-C4:0ACP) + H+ + Malonyl-[acyl-carrier protein] -> 3-Oxohexanoyl-[acyl-carrier protein] + Acyl carrier protein + CO2 | cytosol | 2.3.1.86 | fig_2745_489_peg_2393 or fig_2745_489_peg_2661 or fig_2745_489_peg_3252 or fig_2745_489_peg_3384 | -
3OAR60: 3-oxoacyl-[acyl-carrier-protein] reductase (n-C6:0) | 3-Oxohexanoyl-[acyl-carrier protein] + H+ + NADPH <-> (R)-3-Hydroxyhexanoyl-[acyl-carrier protein] + NADP+ | cytosol | 2.3.1.86 | fig_2745_489_peg_1063 or fig_2745_489_peg_1715 or fig_2745_489_peg_197 or fig_2745_489_peg_2918 or fig_2745_489_peg_3381 | -
3HAD60: 3-hydroxyacyl-[acyl-carrier-protein] dehydratase (n-C6:0) | (R)-3-Hydroxyhexanoyl-[acyl-carrier protein] -> H2O + Trans-Hex-2-enoyl-[acyl-carrier protein] | cytosol | 4.2.1.59 | fig_2745_489_peg_2392 or fig_2745_489_peg_3145 | -
EAR60x: Enoyl-[acyl-carrier-protein] reductase (NADH) (n-C6:0) | H+ + NADH + Trans-Hex-2-enoyl-[acyl-carrier protein] -> Hexanoyl-ACP (n-C6:0ACP) + NAD+ | cytosol | 2.3.1.- | fig_2745_489_peg_3661 | -
3OAS80: 3-oxoacyl-[acyl-carrier-protein] synthase (n-C8:0) | H+ + Hexanoyl-ACP (n-C6:0ACP) + Malonyl-[acyl-carrier protein] -> 3-Oxooctanoyl-[acyl-carrier protein] + Acyl carrier protein + CO2 | cytosol | 2.3.1.86 | fig_2745_489_peg_2393 or fig_2745_489_peg_2661 or fig_2745_489_peg_3252 or fig_2745_489_peg_3384 | -
3OAR80: 3-oxoacyl-[acyl-carrier-protein] reductase (n-C8:0) | 3-Oxooctanoyl-[acyl-carrier protein] + H+ + NADPH <-> (R)-3-Hydroxyoctanoyl-[acyl-carrier protein] + NADP+ | cytosol | 2.3.1.86 | fig_2745_489_peg_1063 or fig_2745_489_peg_1715 or fig_2745_489_peg_197 or fig_2745_489_peg_2918 or fig_2745_489_peg_3381 | -
3HAD80: 3-hydroxyacyl-[acyl-carrier-protein] dehydratase (n-C8:0) | (R)-3-Hydroxyoctanoyl-[acyl-carrier protein] -> H2O + Trans-Oct-2-enoyl-[acyl-carrier protein] | cytosol | 4.2.1.59 | fig_2745_489_peg_2392 or fig_2745_489_peg_3145 | -
EAR80x: Enoyl-[acyl-carrier-protein] reductase (NADH) (n-C8:0) | H+ + NADH + Trans-Oct-2-enoyl-[acyl-carrier protein] -> NAD+ + Octanoyl-ACP (n-C8:0ACP) | cytosol | 2.3.1.- | fig_2745_489_peg_3661 | -
3OAS100: 3-oxoacyl-[acyl-carrier-protein] synthase (n-C10:0) | H+ + Malonyl-[acyl-carrier protein] + Octanoyl-ACP (n-C8:0ACP) -> 3-Oxodecanoyl-[acyl-carrier protein] + Acyl carrier protein + CO2 | cytosol | 2.3.1.86 | fig_2745_489_peg_2393 or fig_2745_489_peg_2661 or fig_2745_489_peg_3252 or fig_2745_489_peg_3384 | -
3OAR100: 3-oxoacyl-[acyl-carrier-protein] reductase (n-C10:0) | 3-Oxodecanoyl-[acyl-carrier protein] + H+ + NADPH <-> (R)-3-Hydroxydecanoyl-[acyl-carrier protein] + NADP+ | cytosol | 2.3.1.86 | fig_2745_489_peg_1063 or fig_2745_489_peg_1715 or fig_2745_489_peg_197 or fig_2745_489_peg_2918 or fig_2745_489_peg_3381 | -
3HAD100: 3-hydroxyacyl-[acyl-carrier-protein] dehydratase (n-C10:0) | (R)-3-Hydroxydecanoyl-[acyl-carrier protein] -> H2O + Trans-Dec-2-enoyl-[acyl-carrier protein] | cytosol | 4.2.1.59 | fig_2745_489_peg_2392 or fig_2745_489_peg_3145 | -
EAR100x: Enoyl-[acyl-carrier-protein] reductase (NADH) (n-C10:0) | H+ + NADH + Trans-Dec-2-enoyl-[acyl-carrier protein] -> Decanoyl-ACP (n-C10:0ACP) + NAD+ | cytosol | 2.3.1.- | fig_2745_489_peg_3661 | -
3OAS120: 3-oxoacyl-[acyl-carrier-protein] synthase (n-C12:0) | Decanoyl-ACP (n-C10:0ACP) + H+ + Malonyl-[acyl-carrier protein] -> 3-Oxododecanoyl-[acyl-carrier protein] + Acyl carrier protein + CO2 | cytosol | 2.3.1.86 | fig_2745_489_peg_2393 or fig_2745_489_peg_2661 or fig_2745_489_peg_3252 or fig_2745_489_peg_3384 | -
3OAR120: 3-oxoacyl-[acyl-carrier-protein] reductase (n-C12:0) | 3-Oxododecanoyl-[acyl-carrier protein] + H+ + NADPH <-> (R)-3-Hydroxydodecanoyl-[acyl-carrier protein] + NADP+ | cytosol | 2.3.1.86 | fig_2745_489_peg_1063 or fig_2745_489_peg_1715 or fig_2745_489_peg_197 or fig_2745_489_peg_2918 or fig_2745_489_peg_3381 | -
3HAD120: 3-hydroxyacyl-[acyl-carrier-protein] dehydratase (n-C12:0) | (R)-3-Hydroxydodecanoyl-[acyl-carrier protein] -> H2O + Trans-Dodec-2-enoyl-[acyl-carrier protein] | cytosol | 4.2.1.59 | fig_2745_489_peg_2392 or fig_2745_489_peg_3145 | -
EAR120x: Enoyl-[acyl-carrier-protein] reductase (NADH) (n-C12:0) | H+ + NADH + Trans-Dodec-2-enoyl-[acyl-carrier protein] -> Dodecanoyl-ACP (n-C12:0ACP) + NAD+ | cytosol | 2.3.1.- | fig_2745_489_peg_3661 | -
3OAS140: 3-oxoacyl-[acyl-carrier-protein] synthase (n-C14:0) | Dodecanoyl-ACP (n-C12:0ACP) + H+ + Malonyl-[acyl-carrier protein] -> 3-Oxotetradecanoyl-[acyl-carrier protein] + Acyl carrier protein + CO2 | cytosol | 2.3.1.86 | fig_2745_489_peg_2393 or fig_2745_489_peg_2661 or fig_2745_489_peg_3252 or fig_2745_489_peg_3384 | -
3OAR140: 3-oxoacyl-[acyl-carrier-protein] reductase (n-C14:0) | 3-Oxotetradecanoyl-[acyl-carrier protein] + H+ + NADPH <-> (R)-3-Hydroxytetradecanoyl-[acyl-carrier protein] + NADP+ | cytosol | 2.3.1.86 | fig_2745_489_peg_1063 or fig_2745_489_peg_1715 or fig_2745_489_peg_197 or fig_2745_489_peg_2918 or fig_2745_489_peg_3381 | -
3HAD140: 3-hydroxyacyl-[acyl-carrier-protein] dehydratase (n-C14:0) | (R)-3-Hydroxytetradecanoyl-[acyl-carrier protein] -> H2O + Trans-Tetradec-2-enoyl-[acyl-carrier protein] | cytosol | 4.2.1.59 | fig_2745_489_peg_2392 or fig_2745_489_peg_3145 | -
EAR140x: Enoyl-[acyl-carrier-protein] reductase (NADH) (n-C14:0) | H+ + NADH + Trans-Tetradec-2-enoyl-[acyl-carrier protein] -> Myristoyl-ACP (n-C14:0ACP) + NAD+ | cytosol | 2.3.1.- | fig_2745_489_peg_3661 | -
3OAS160: 3-oxoacyl-[acyl-carrier-protein] synthase (n-C16:0) | H+ + Malonyl-[acyl-carrier protein] + Myristoyl-ACP (n-C14:0ACP) -> 3-Oxohexadecanoyl-[acyl-carrier protein] + Acyl carrier protein + CO2 | cytosol | 2.3.1.86 | fig_2745_489_peg_2393 or fig_2745_489_peg_2661 or fig_2745_489_peg_3252 or fig_2745_489_peg_3384 | -
3OAR160: 3-oxoacyl-[acyl-carrier-protein] reductase (n-C16:0) | 3-Oxohexadecanoyl-[acyl-carrier protein] + H+ + NADPH <-> R-3-hydroxypalmitoyl-[acyl-carrier protein] + NADP+ | cytosol | 2.3.1.86 | fig_2745_489_peg_1063 or fig_2745_489_peg_1715 or fig_2745_489_peg_197 or fig_2745_489_peg_2918 or fig_2745_489_peg_3381 | -
3HAD160: 3-hydroxyacyl-[acyl-carrier-protein] dehydratase (n-C16:0) | R-3-hydroxypalmitoyl-[acyl-carrier protein] -> H2O + Trans-Hexadec-2-enoyl-[acyl-carrier protein] | cytosol | 4.2.1.59 | fig_2745_489_peg_2392 or fig_2745_489_peg_3145 | -
EAR160x: Enoyl-[acyl-carrier-protein] reductase (NADH) (n-C16:0) | H+ + NADH + Trans-Hexadec-2-enoyl-[acyl-carrier protein] -> NAD+ + Palmitoyl-ACP (n-C16:0ACP) | cytosol | 1.3.1.9 | fig_2745_489_peg_3661 | -
3OAS180: 3-oxoacyl-[acyl-carrier-protein] synthase (n-C18:0) | H+ + Malonyl-[acyl-carrier protein] + Palmitoyl-ACP (n-C16:0ACP) -> 3-Oxooctadecanoyl-[acyl-carrier protein] + Acyl carrier protein + CO2 | cytosol | 2.3.1.41 | fig_2745_489_peg_2393 or fig_2745_489_peg_2661 or fig_2745_489_peg_3252 or fig_2745_489_peg_3384 | -
3OAR180: 3-oxoacyl-[acyl-carrier-protein] reductase (n-C18:0) | 3-Oxooctadecanoyl-[acyl-carrier protein] + H+ + NADPH <-> (R)-3-Hydroxyoctadecanoyl-[acyl-carrier protein] + NADP+ | cytosol | 1.1.1.100 | fig_2745_489_peg_1063 or fig_2745_489_peg_1715 or fig_2745_489_peg_197 or fig_2745_489_peg_2918 or fig_2745_489_peg_3381 | -
3HAD180: 3-hydroxyacyl-[acyl-carrier-protein] dehydratase (n-C18:0) | (R)-3-Hydroxyoctadecanoyl-[acyl-carrier protein] -> H2O + Trans-octadec-2-enoyl-[acyl-carrier protein] | cytosol | 4.2.1.61 | fig_2745_489_peg_2392 or fig_2745_489_peg_3145 | -
EAR180x: Enoyl-[acyl-carrier-protein] reductase (NADH) (n-C18:0) | H+ + NADH + Trans-octadec-2-enoyl-[acyl-carrier protein] -> NAD+ + Octadecanoyl-ACP (n-C18:0ACP) | cytosol | 1.3.1.9 | fig_2745_489_peg_3661 | -
AACPS1: Acyl-[acyl-carrier-protein] synthetase (n-C14:0) | Acyl carrier protein + ATP + Tetradecanoate (n-C14:0) -> AMP + Myristoyl-ACP (n-C14:0ACP) + Diphosphate | cytosol | 6.2.1.20 | fig_2745_489_peg_2927 or fig_2745_489_peg_3382 | -
FA140ACPHi: Fatty-acyl-ACP hydrolase | H2O + Myristoyl-ACP (n-C14:0ACP) -> Acyl carrier protein + H+ + Tetradecanoate (n-C14:0) | cytosol | 3.1.2.14 | fig_2745_489_peg_2053 | -
AACPS2: Acyl-[acyl-carrier-protein] synthetase  (n-C14:1) | Acyl carrier protein + ATP + Tetradecenoate (n-C14:1) -> AMP + Diphosphate + Cis-tetradec-7-enoyl-[acyl-carrier protein] (n-C14:1) | cytosol | 6.2.1.20 | fig_2745_489_peg_2927 or fig_2745_489_peg_3382 | -
3OAS161: 3-oxoacyl-[acyl-carrier-protein] synthase (n-C16:1) | H+ + Malonyl-[acyl-carrier protein] + Cis-tetradec-7-enoyl-[acyl-carrier protein] (n-C14:1) -> 3-oxo-cis-palm-9-eoyl-[acyl-carrier protein] + Acyl carrier protein + CO2 | cytosol | 2.3.1.41 | fig_2745_489_peg_2393 or fig_2745_489_peg_2661 or fig_2745_489_peg_3252 | -
3OAR161: 3-oxoacyl-[acyl-carrier-protein] reductase (n-C16:1) | 3-oxo-cis-palm-9-eoyl-[acyl-carrier protein] + H+ + NADPH -> (R)-3-hydroxy-cis-palm-9-eoyl-[acyl-carrier protein] + NADP+ | cytosol | 1.1.1.100 | fig_2745_489_peg_1063 or fig_2745_489_peg_1715 or fig_2745_489_peg_197 or fig_2745_489_peg_2918 or fig_2745_489_peg_3381 | -
3HAD161: 3-hydroxyacyl-[acyl-carrier-protein] dehydratase (n-C16:1) | (R)-3-hydroxy-cis-palm-9-eoyl-[acyl-carrier protein] -> H2O + Trans-3-cis-9-palmitoleoyl-[acyl-carrier protein] | cytosol | 4.2.1.61 | fig_2745_489_peg_2392 or fig_2745_489_peg_3145 | -
EAR161x: Enoyl-[acyl-carrier-protein] reductase (NADH) (n-C16:1) | H+ + NADH + Trans-3-cis-9-palmitoleoyl-[acyl-carrier protein] -> Cis-hexadec-9-enoyl-[acyl-carrier protein] (n-C16:1) + NAD+ | cytosol | 1.3.1.9 | fig_2745_489_peg_3661 | -
3OAS181: 3-oxoacyl-[acyl-carrier-protein] synthase (n-C18:1) | H+ + Cis-hexadec-9-enoyl-[acyl-carrier protein] (n-C16:1) + Malonyl-[acyl-carrier protein] -> 3-oxo-cis-vacc-11-enoyl-[acyl-carrier protein] + Acyl carrier protein + CO2 | cytosol | 2.3.1.179 | fig_2745_489_peg_2393 or fig_2745_489_peg_2661 or fig_2745_489_peg_3252 or fig_2745_489_peg_3384 | -
3OAR181: 3-oxoacyl-[acyl-carrier-protein] reductase (n-C18:1) | 3-oxo-cis-vacc-11-enoyl-[acyl-carrier protein] + H+ + NADPH -> (R)-3-hydroxy-cis-vacc-11-enoyl-[acyl-carrier protein] + NADP+ | cytosol | 1.1.1.100 | fig_2745_489_peg_1063 or fig_2745_489_peg_1715 or fig_2745_489_peg_197 or fig_2745_489_peg_2918 or fig_2745_489_peg_3381 | -
3HAD181: 3-hydroxyacyl-[acyl-carrier-protein] dehydratase (n-C18:1) | (R)-3-hydroxy-cis-vacc-11-enoyl-[acyl-carrier protein] -> H2O + Trans-3-cis-11-vacceoyl-[acyl-carrier protein] | cytosol | 4.2.1.61 | fig_2745_489_peg_2392 or fig_2745_489_peg_3145 | -
EAR181x: Enoyl-[acyl-carrier-protein] reductase (NADH) (n-C18:1) | H+ + NADH + Trans-3-cis-11-vacceoyl-[acyl-carrier protein] -> NAD+ + Cis-octadec-11-enoyl-[acyl-carrier protein] (n-C18:1) | cytosol | 1.3.1.9 | fig_2745_489_peg_3661 | -
AACPS3: Acyl-[acyl-carrier-protein] synthetase  (n-C16:0) | Acyl carrier protein + ATP + Hexadecanoate (n-C16:0) -> AMP + Palmitoyl-ACP (n-C16:0ACP) + Diphosphate | cytosol | 6.2.1.20 | fig_2745_489_peg_2927 or fig_2745_489_peg_3382 | -
FA160ACPHi: Fatty-acyl-ACP hydrolase | H2O + Palmitoyl-ACP (n-C16:0ACP) -> Acyl carrier protein + H+ + Hexadecanoate (n-C16:0) | cytosol | 3.1.2.14 | fig_2745_489_peg_2053 | -
AACPS4: Acyl-[acyl-carrier-protein] synthetase  (n-C16:1) | Acyl carrier protein + ATP + Hexadecenoate (n-C16:1) -> AMP + Cis-hexadec-9-enoyl-[acyl-carrier protein] (n-C16:1) + Diphosphate | cytosol | - | fig_2745_489_peg_2927 or fig_2745_489_peg_3382 | -
FA161ACPHi: Fatty-acyl-ACP hydrolase | H2O + Cis-hexadec-9-enoyl-[acyl-carrier protein] (n-C16:1) -> Acyl carrier protein + H+ + Hexadecenoate (n-C16:1) | cytosol | 3.1.2.14 | fig_2745_489_peg_2053 | -
AACPS5: Acyl-[acyl-carrier-protein] synthetase  (n-C18:1) | Acyl carrier protein + ATP + Octadecenoate (n-C18:1) -> AMP + Cis-octadec-11-enoyl-[acyl-carrier protein] (n-C18:1) + Diphosphate | cytosol | - | fig_2745_489_peg_2927 or fig_2745_489_peg_3382 | -
AACPS6: Acyl-[acyl-carrier-protein] synthetase  (n-C18:0) | Acyl carrier protein + ATP + Octadecanoate (n-C18:0) -> AMP + Octadecanoyl-ACP (n-C18:0ACP) + Diphosphate | cytosol | 6.2.1.20 | fig_2745_489_peg_2927 or fig_2745_489_peg_3382 | -
AACPS7: Acyl-[acyl-carrier-protein] synthetase  (n-C12:0) | Acyl carrier protein + ATP + Dodecanoate (n-C12:0) -> AMP + Dodecanoyl-ACP (n-C12:0ACP) + Diphosphate | cytosol | 6.2.1. | fig_2745_489_peg_2927 or fig_2745_489_peg_3382 | -
FA120ACPHi: Fatty-acyl-ACP hydrolase | Dodecanoyl-ACP (n-C12:0ACP) + H2O -> Acyl carrier protein + Dodecanoate (n-C12:0) + H+ | cytosol | 3.1.2.21 | fig_2745_489_peg_2053 | -
AACPS8: Acyl-[acyl-carrier-protein] synthetase  (n-C10:0) | Acyl carrier protein + ATP + Decanoate (n-C10:0) -> AMP + Decanoyl-ACP (n-C10:0ACP) + Diphosphate | cytosol | 6.2.1.20 | fig_2745_489_peg_2927 or fig_2745_489_peg_3382 | -
FA100ACPHi: Fatty-acyl-ACP hydrolase | Decanoyl-ACP (n-C10:0ACP) + H2O -> Acyl carrier protein + Decanoate (n-C10:0) + H+ | cytosol | 3.1.2.21 | fig_2745_489_peg_2053 | -
AACPS9: Acyl-[acyl-carrier-protein] synthetase  (n-C8:0) | Acyl carrier protein + ATP + Octanoate (n-C8:0) -> AMP + Octanoyl-ACP (n-C8:0ACP) + Diphosphate | cytosol | 6.2.1. | fig_2745_489_peg_2927 or fig_2745_489_peg_3382 | -
FA80ACPHi: Fatty-acyl-ACP hydrolase | H2O + Octanoyl-ACP (n-C8:0ACP) -> Acyl carrier protein + H+ + Octanoate (n-C8:0) | cytosol | 3.1.2.21 | fig_2745_489_peg_2053 | -
FA141ACPHi: Fatty-acyl-ACP hydrolase | H2O + Cis-tetradec-7-enoyl-[acyl-carrier protein] (n-C14:1) -> Acyl carrier protein + H+ + Tetradecenoate (n-C14:1) | cytosol | 3.1.2.14 | fig_2745_489_peg_2053 | -
T2DECAI: Trans-2-decenoyl-ACP isomerase | Trans-Dec-2-enoyl-[acyl-carrier protein] <-> Cis-dec-3-enoyl-[acyl-carrier protein] (n-C10:1) | cytosol | - | fig_2745_489_peg_2392 | -
3OAS121: 3-oxoacyl-[acyl-carrier-protein] synthase (n-C12:1) | Cis-dec-3-enoyl-[acyl-carrier protein] (n-C10:1) + H+ + Malonyl-[acyl-carrier protein] -> 3-oxo-cis-dodec-5-enoyl-[acyl-carrier protein] + Acyl carrier protein + CO2 | cytosol | 2.3.1.41 | fig_2745_489_peg_2393 or fig_2745_489_peg_2661 or fig_2745_489_peg_3252 | -
3OAR121: 3-oxoacyl-[acyl-carrier-protein] reductase (n-C12:1) | 3-oxo-cis-dodec-5-enoyl-[acyl-carrier protein] + H+ + NADPH -> (R)-3-hydroxy-cis-dodec-5-enoyl-[acyl-carrier protein] + NADP+ | cytosol | 1.1.1.100 | fig_2745_489_peg_1063 or fig_2745_489_peg_1715 or fig_2745_489_peg_197 or fig_2745_489_peg_2918 or fig_2745_489_peg_3381 | -
3HAD121: 3-hydroxyacyl-[acyl-carrier-protein] dehydratase (n-C12:1) | (R)-3-hydroxy-cis-dodec-5-enoyl-[acyl-carrier protein] -> H2O + Trans-3-cis-5-dodecenoyl-[acyl-carrier protein] | cytosol | 4.2.1.61 | fig_2745_489_peg_2392 or fig_2745_489_peg_3145 | -
EAR121x: Enoyl-[acyl-carrier-protein] reductase (NADH) (n-C12:1) | H+ + NADH + Trans-3-cis-5-dodecenoyl-[acyl-carrier protein] -> Cis-dodec-5-enoyl-[acyl-carrier protein] (n-C12:1) + NAD+ | cytosol | 1.3.1.9 | fig_2745_489_peg_3661 | -
3OAS141: 3-oxoacyl-[acyl-carrier-protein] synthase (n-C14:1) | Cis-dodec-5-enoyl-[acyl-carrier protein] (n-C12:1) + H+ + Malonyl-[acyl-carrier protein] -> 3-oxo-cis-myristol-7-eoyl-[acyl-carrier protein] + Acyl carrier protein + CO2 | cytosol | 2.3.1.41 | fig_2745_489_peg_2393 or fig_2745_489_peg_2661 or fig_2745_489_peg_3252 | -
3OAR141: 3-oxoacyl-[acyl-carrier-protein] reductase (n-C14:1) | 3-oxo-cis-myristol-7-eoyl-[acyl-carrier protein] + H+ + NADPH -> (R)-3-hydroxy-cis-myristol-7-eoyl-[acyl-carrier protein] + NADP+ | cytosol | 1.1.1.100 | fig_2745_489_peg_1063 or fig_2745_489_peg_1715 or fig_2745_489_peg_197 or fig_2745_489_peg_2918 or fig_2745_489_peg_3381 | -
3HAD141: 3-hydroxyacyl-[acyl-carrier-protein] dehydratase (n-C14:1) | (R)-3-hydroxy-cis-myristol-7-eoyl-[acyl-carrier protein] -> H2O + Trans-3-cis-7-myristoleoyl-[acyl-carrier protein] | cytosol | 4.2.1.61 | fig_2745_489_peg_2392 or fig_2745_489_peg_3145 | -
EAR141x: Enoyl-[acyl-carrier-protein] reductase (NADH) (n-C14:1) | H+ + NADH + Trans-3-cis-7-myristoleoyl-[acyl-carrier protein] -> NAD+ + Cis-tetradec-7-enoyl-[acyl-carrier protein] (n-C14:1) | cytosol | 1.3.1.9 | fig_2745_489_peg_3661 | -
ALAALAr: D-alanine-D-alanine ligase (reversible) | 2 D-Alanine + ATP <-> ADP + D-Alanyl-D-alanine + H+ + Phosphate | cytosol | 6.3.2.4 | fig_2745_489_peg_1403 | -
UGMDDS: UDP-N-acetylmuramoyl-L-alanyl-D-glutamyl-meso-2,6-diaminopimeloyl-D-alanyl-D-alanine synthetase | D-Alanyl-D-alanine + ATP + UDP-N-acetylmuramoyl-L-alanyl-D-gamma-glutamyl-meso-2,6-diaminopimelate -> ADP + H+ + Phosphate + UDP-N-acetylmuramoyl-L-alanyl-D-glutamyl-meso-2,6-diaminopimeloyl-D-alanyl-D-alanine | cytosol | 6.3.2.10 | fig_2745_489_peg_1409 | -
PAPPT3: Phospho-N-acetylmuramoyl-pentapeptide-transferase (meso-2,6-diaminopimelate) | Undecaprenyl phosphate + UDP-N-acetylmuramoyl-L-alanyl-D-glutamyl-meso-2,6-diaminopimeloyl-D-alanyl-D-alanine -> Undecaprenyl-diphospho-N-acetylmuramoyl-L-alanyl-D-glutamyl-meso-2,6-diaminopimeloyl-D-alanyl-D-alanine + UMP | cytosol | 2.7.8.13 | fig_2745_489_peg_1408 | -
UAGPT3: UDP-N-acetylglucosamine-N-acetylmuramyl-(pentapeptide)pyrophosphoryl-undecaprenol N-acetylglucosamine transferase | UDP-N-acetyl-D-glucosamine + Undecaprenyl-diphospho-N-acetylmuramoyl-L-alanyl-D-glutamyl-meso-2,6-diaminopimeloyl-D-alanyl-D-alanine -> H+ + Undecaprenyl-diphospho-N-acetylmuramoyl-(N-acetylglucosamine)-L-ala-D-glu-meso-2,6-diaminopimeloyl-D-ala-D-ala + UDP | cytosol | 2.4.1.227 | fig_2745_489_peg_1405 | -
FACOAL100t2pp: Fatty-acid-CoA ligase (decanoate transport via vectoral Co-A coupling) | ATP [cytosol] + CoA [cytosol] + Decanoate (n-C10:0) [periplasm] + H+ [periplasm] -> AMP [cytosol] + Decanoyl-CoA (n-C10:0CoA) [cytosol] + H+ [cytosol] + Diphosphate [cytosol] | several | - | fig_2745_489_peg_2213 or fig_2745_489_peg_3233 or fig_2745_489_peg_3254 | -
FACOAE100: Fatty-acid-CoA thioesterase (decanoate) | Decanoyl-CoA (n-C10:0CoA) + H2O -> CoA + Decanoate (n-C10:0) + H+ | cytosol | 3.1.2.2 | fig_2745_489_peg_3666 | -
FACOAL120t2pp: Fatty-acid-CoA ligase (dodecanoate transport via vectoral Co-A coupling) | ATP [cytosol] + CoA [cytosol] + Dodecanoate (n-C12:0) [periplasm] + H+ [periplasm] -> AMP [cytosol] + Dodecanoyl-CoA (n-C12:0CoA) [cytosol] + H+ [cytosol] + Diphosphate [cytosol] | several | - | fig_2745_489_peg_2213 or fig_2745_489_peg_3233 or fig_2745_489_peg_3254 | -
FACOAE120: Fatty-acid-CoA thioesterase (dodecanoate) | Dodecanoyl-CoA (n-C12:0CoA) + H2O -> CoA + Dodecanoate (n-C12:0) + H+ | cytosol | 3.1.2.2 | fig_2745_489_peg_3666 | -
FACOAL140t2pp: Fatty-acid-CoA ligase (tetradecanoate transport via vectoral Co-A coupling) | ATP [cytosol] + CoA [cytosol] + H+ [periplasm] + Tetradecanoate (n-C14:0) [periplasm] -> AMP [cytosol] + H+ [cytosol] + Diphosphate [cytosol] + Tetradecanoyl-CoA (n-C14:0CoA) [cytosol] | several | - | fig_2745_489_peg_2213 or fig_2745_489_peg_3233 or fig_2745_489_peg_3254 | -
FACOAE140: Fatty-acid-CoA thioesterase (tetradecanoate) | H2O + Tetradecanoyl-CoA (n-C14:0CoA) -> CoA + H+ + Tetradecanoate (n-C14:0) | cytosol | 3.1.2.2 | fig_2745_489_peg_1109 or fig_2745_489_peg_3666 | -
FACOAL141t2pp: Fatty-acid-CoA ligase (tetradecenoate transport via vectoral Co-A coupling) | ATP [cytosol] + CoA [cytosol] + H+ [periplasm] + Tetradecenoate (n-C14:1) [periplasm] -> AMP [cytosol] + H+ [cytosol] + Diphosphate [cytosol] + Tetradecenoyl-CoA (n-C14:1CoA) [cytosol] | several | - | fig_2745_489_peg_2213 | -
FACOAE141: Fatty-acid-CoA thioesterase (tetradecenoate) | H2O + Tetradecenoyl-CoA (n-C14:1CoA) -> CoA + H+ + Tetradecenoate (n-C14:1) | cytosol | - | fig_2745_489_peg_3666 | -
FACOAL160t2pp: Fatty-acid-CoA ligase (hexadecanoate transport via vectoral Co-A coupling) | ATP [cytosol] + CoA [cytosol] + H+ [periplasm] + Hexadecanoate (n-C16:0) [periplasm] -> AMP [cytosol] + H+ [cytosol] + Palmitoyl-CoA (n-C16:0CoA) [cytosol] + Diphosphate [cytosol] | several | - | fig_2745_489_peg_2213 or fig_2745_489_peg_3233 or fig_2745_489_peg_3254 | -
FACOAE160: Fatty-acid-CoA thioesterase (hexadecanoate) | H2O + Palmitoyl-CoA (n-C16:0CoA) -> CoA + H+ + Hexadecanoate (n-C16:0) | cytosol | 3.1.2.22 | fig_2745_489_peg_1109 or fig_2745_489_peg_3666 | -
FACOAL161t2pp: Fatty-acid-CoA ligase (hexadecenoate transport via vectoral Co-A coupling) | ATP [cytosol] + CoA [cytosol] + H+ [periplasm] + Hexadecenoate (n-C16:1) [periplasm] -> AMP [cytosol] + H+ [cytosol] + Hexadecenoyl-CoA (n-C16:1CoA) [cytosol] + Diphosphate [cytosol] | several | - | fig_2745_489_peg_2213 | -
FACOAE161: Fatty-acid-CoA thioesterase (hexadecenoate) | H2O + Hexadecenoyl-CoA (n-C16:1CoA) -> CoA + H+ + Hexadecenoate (n-C16:1) | cytosol | - | fig_2745_489_peg_1109 or fig_2745_489_peg_3666 | -
FACOAL180t2pp: Fatty-acid-CoA ligase (octadecanoate transport via vectoral Co-A coupling) | ATP [cytosol] + CoA [cytosol] + H+ [periplasm] + Octadecanoate (n-C18:0) [periplasm] -> AMP [cytosol] + H+ [cytosol] + Diphosphate [cytosol] + Stearoyl-CoA (n-C18:0CoA) [cytosol] | several | - | fig_2745_489_peg_2213 | -
FACOAE180: Fatty-acid-CoA thioesterase (octadecanoate) | H2O + Stearoyl-CoA (n-C18:0CoA) -> CoA + H+ + Octadecanoate (n-C18:0) | cytosol | 3.1.2.2 | fig_2745_489_peg_3666 | -
FACOAL181t2pp: Fatty-acid-CoA ligase (octadecenoate transport via vectoral Co-A coupling) | ATP [cytosol] + CoA [cytosol] + H+ [periplasm] + Octadecenoate (n-C18:1) [periplasm] -> AMP [cytosol] + H+ [cytosol] + Octadecenoyl-CoA (n-C18:1CoA) [cytosol] + Diphosphate [cytosol] | several | - | fig_2745_489_peg_2213 | -
FACOAE181: Fatty-acid-CoA thioesterase (octadecenoate) | H2O + Octadecenoyl-CoA (n-C18:1CoA) -> CoA + H+ + Octadecenoate (n-C18:1) | cytosol | - | fig_2745_489_peg_3666 | -
FACOAL60t2pp: Fatty-acid-CoA ligase (hexanoate transport via vectoral Co-A coupling) | ATP [cytosol] + CoA [cytosol] + H+ [periplasm] + Hexanoate (n-C6:0) [periplasm] -> AMP [cytosol] + H+ [cytosol] + Hexanoyl-CoA (n-C6:0CoA) [cytosol] + Diphosphate [cytosol] | several | - | fig_2745_489_peg_2213 or fig_2745_489_peg_3233 or fig_2745_489_peg_3254 | -
FACOAE60: Fatty-acid-CoA thioesterase (hexanoate) | H2O + Hexanoyl-CoA (n-C6:0CoA) -> CoA + H+ + Hexanoate (n-C6:0) | cytosol | - | fig_2745_489_peg_3666 | -
FACOAL80t2pp: Fatty-acid-CoA ligase (octanoate transport via vectoral Co-A coupling) | ATP [cytosol] + CoA [cytosol] + H+ [periplasm] + Octanoate (n-C8:0) [periplasm] -> AMP [cytosol] + H+ [cytosol] + Octanoyl-CoA (n-C8:0CoA) [cytosol] + Diphosphate [cytosol] | several | - | fig_2745_489_peg_2213 or fig_2745_489_peg_3233 or fig_2745_489_peg_3254 | -
FACOAE80: Fatty-acid-CoA thioesterase (octanoate) | H2O + Octanoyl-CoA (n-C8:0CoA) -> CoA + H+ + Octanoate (n-C8:0) | cytosol | - | fig_2745_489_peg_3666 | -
G1PACT: Glucosamine-1-phosphate N-acetyltransferase | Acetyl-CoA + D-Glucosamine 1-phosphate -> N-Acetyl-D-glucosamine 1-phosphate + CoA + H+ | cytosol | 2.3.1.157 | fig_2745_489_peg_2452 or fig_2745_489_peg_3219 | -
UAGDP: UDP-N-acetylglucosamine diphosphorylase | N-Acetyl-D-glucosamine 1-phosphate + H+ + UTP -> Diphosphate + UDP-N-acetyl-D-glucosamine | cytosol | 2.7.7.23 | fig_2745_489_peg_2452 or fig_2745_489_peg_3219 | -
UAGCVT: UDP-N-acetylglucosamine 1-carboxyvinyltransferase | Phosphoenolpyruvate + UDP-N-acetyl-D-glucosamine -> Phosphate + UDP-N-acetyl-3-O-(1-carboxyvinyl)-D-glucosamine | cytosol | 2.5.1.7 | fig_2745_489_peg_1432 | -
UAPGR: UDP-N-acetylenolpyruvoylglucosamine reductase | H+ + NADPH + UDP-N-acetyl-3-O-(1-carboxyvinyl)-D-glucosamine -> NADP+ + UDP-N-acetylmuramate | cytosol | 1.3.1.98 | fig_2745_489_peg_3365 | -
UAMAS: UDP-N-acetylmuramoyl-L-alanine synthetase | L-Alanine + ATP + UDP-N-acetylmuramate -> ADP + H+ + Phosphate + UDP-N-acetylmuramoyl-L-alanine | cytosol | 6.3.2.8 | fig_2745_489_peg_1404 | -
UAMAGS: UDP-N-acetylmuramoyl-L-alanyl-D-glutamate synthetase | ATP + D-Glutamate + UDP-N-acetylmuramoyl-L-alanine -> ADP + H+ + Phosphate + UDP-N-acetylmuramoyl-L-alanyl-D-glutamate | cytosol | 6.3.2.9 | fig_2745_489_peg_1407 | -
UAAGDS: UDP-N-acetylmuramoyl-L-alanyl-D-glutamyl-meso-2,6-diaminopimelate synthetase | Meso-2,6-Diaminoheptanedioate + ATP + UDP-N-acetylmuramoyl-L-alanyl-D-glutamate -> ADP + H+ + Phosphate + UDP-N-acetylmuramoyl-L-alanyl-D-gamma-glutamyl-meso-2,6-diaminopimelate | cytosol | 6.3.2.13 | fig_2745_489_peg_1410 or fig_2745_489_peg_3988 | -
G1PTT: Glucose-1-phosphate thymidylyltransferase | DTTP + D-Glucose 1-phosphate + H+ -> DTDPglucose + Diphosphate | cytosol | 2.7.7.24 | fig_2745_489_peg_1625 or fig_2745_489_peg_729 | -
TDPGDH: DTDPglucose 4,6-dehydratase | DTDPglucose -> DTDP-4-dehydro-6-deoxy-D-glucose + H2O | cytosol | 4.2.1.46 | fig_2745_489_peg_1627 or fig_2745_489_peg_2289 or fig_2745_489_peg_730 | -
TDPDRE: DTDP-4-dehydrorhamnose 3,5-epimerase | DTDP-4-dehydro-6-deoxy-D-glucose -> DTDP-4-dehydro-6-deoxy-L-mannose | cytosol | 5.1.3.13 | fig_2745_489_peg_1624 | -
TDPDRR: DTDP-4-dehydrorhamnose reductase | DTDP-4-dehydro-6-deoxy-L-mannose + H+ + NADPH -> DTDP-L-rhamnose + NADP+ | cytosol | 1.1.1.133 | fig_2745_489_peg_1626 | -
GALUi: UTP-glucose-1-phosphate uridylyltransferase (irreversible) | D-Glucose 1-phosphate + H+ + UTP -> Diphosphate + UDPglucose | cytosol | 2.7.7.9 | fig_2745_489_peg_2000 | -
UDPGD: UDPglucose 6-dehydrogenase | H2O + 2 NAD+ + UDPglucose -> 3 H+ + 2 NADH + UDP-D-glucuronate | cytosol | 1.1.1.22 | fig_2745_489_peg_2001 or fig_2745_489_peg_3030 | -
GF6PTA: Glutamine-fructose-6-phosphate transaminase | D-Fructose 6-phosphate + L-Glutamine -> D-Glucosamine 6-phosphate + L-Glutamate | cytosol | 2.6.1.16 | fig_2745_489_peg_1320 or fig_2745_489_peg_2451 | -
PGAMT: Phosphoglucosamine mutase | D-Glucosamine 1-phosphate <-> D-Glucosamine 6-phosphate | cytosol | 5.4.2.10 | fig_2745_489_peg_974 | -
GLUR: Glutamate racemase | D-Glutamate <-> L-Glutamate | cytosol | 5.1.1.3 | fig_2745_489_peg_1385 | -
MDDCP1ex: Murein D,D-carboxypeptidase (murein5px4p) (periplasm) | H2O + Two disacharide linked murein units, pentapeptide crosslinked tetrapeptide (A2pm->D-ala) (middle of chain) -> D-Alanine + Two disacharide linked murein units, tetrapeptide corsslinked tetrapeptide (A2pm->D-ala) (middle of chain) | extracellular space | 3.4.16.4 | fig_2745_489_peg_3901 | -
MDDCP2ex: Murein D,D-carboxypeptidase (murein5px4px4p) (periplasm) | H2O + Three disacharide linked murein units (pentapeptide crosslinked tetrapeptide (A2pm->D-ala) tetrapeptide corsslinked tetrapeptide (A2pm->D-ala)) (middle of chain) -> D-Alanine + Three disacharide linked murein units (tetrapeptide crosslinked tetrapeptide (A2pm->D-ala) & tetrapeptide corsslinked tetrapeptide (A2pm->D-ala)) (middle of chain) | extracellular space | 3.4.16.4 | fig_2745_489_peg_3901 | -
MDDCP3ex: Murein D,D-carboxypeptidase (murein5p5p) (periplasm) | H2O + Two linked disacharide pentapeptide murein units (uncrosslinked, middle of chain) -> D-Alanine + Two linked disacharide pentapeptide and tetrapeptide murein units (uncrosslinked, middle of chain) | extracellular space | 3.4.16.4 | fig_2745_489_peg_3901 | -
MDDCP4ex: Murein D,D-carboxypeptidase (murein5p4p) (periplasm) | H2O + Two linked disacharide pentapeptide and tetrapeptide murein units (uncrosslinked, middle of chain) -> D-Alanine + Two linked disacharide tetrapeptide murein units (uncrosslinked, middle of chain) | extracellular space | 3.4.16.4 | fig_2745_489_peg_3901 | -
MDDCP5ex: Murein D,D-carboxypeptidase (murein5p3p) (periplasm) | H2O + Two linked disacharide pentapeptide and tripeptide murein units (uncrosslinked, middle of chain) -> D-Alanine + Two linked disacharide tetrapeptide and tripeptide murein units (uncrosslinked, middle of chain) | extracellular space | 3.4.16.4 | fig_2745_489_peg_3901 | -
MI1PP: Myo-inositol 1-phosphatase | H2O + 1D-myo-Inositol 1-phosphate -> Myo-Inositol + Phosphate | cytosol | 3.1.3.25 | fig_2745_489_peg_281 or fig_2745_489_peg_3813 | -
UDCPDP: Undecaprenyl-diphosphatase | H2O + Undecaprenyl diphosphate -> H+ + Phosphate + Undecaprenyl phosphate | cytosol | - | fig_2745_489_peg_1968 or fig_2745_489_peg_2454 | -
UDCPDPex: Undecaprenyl-diphosphatase (periplasm) | H2O + Undecaprenyl diphosphate -> H+ + Phosphate + Undecaprenyl phosphate | extracellular space | - | fig_2745_489_peg_2454 | -
GDPMNP: GDP-mannose phyrophosphatase | GDP-D-mannose + H2O -> GMP + 2 H+ + D-Mannose 1-phosphate | cytosol | 3.6.1.21 | - | -
MAN1PT2: Mannose-1-phosphate guanylyltransferase (GDP) | GDP + H+ + D-Mannose 1-phosphate -> GDP-D-mannose + Phosphate | cytosol | 2.7.7.22 | fig_2745_489_peg_1737 or fig_2745_489_peg_3219 | -